One subsystem of filtered-Reactions.tbl (DriesClose/Validation-PaRMMoSaHN), a genome-scale metabolic model of an organism or community that the file does not name: 4 reactions and 3 genes.

reaction | equation | compartment | EC | gene rule | PMID
L-methionine methanethiol-lyase (deaminating;2-oxobutanoate-forming) | H2O + L-Methionine -> NH3 + MTTL + 2-Oxobutyrate | cytosol | 4.4.1.11 | MAHDIM_00730 or MAHDIM_04655 or MAHDIM_11165 | -
Selenomethionine methanethiol-lyase (deaminating) | H2O + Selenomethionine <-> NH3 + 2-Oxobutyrate + Methaneselenol | cytosol | 4.4.1.1, 4.2.1.15 | MAHDIM_00730 or MAHDIM_04655 or MAHDIM_11165 | -
L-methionine methanethiol-lyase | L-Methionine <-> MTTL + 2-Aminobut-2-enoate | cytosol | 4.4.1.11 | MAHDIM_00730 or MAHDIM_04655 or MAHDIM_11165 | -
2-Aminobut-2-enoate aminohydrolase (spontaneous) | H2O + 2-Aminobut-2-enoate -> NH3 + 2-Oxobutyrate | cytosol | 4.4.1.1, 4.2.1.15 | MAHDIM_00730 or MAHDIM_04655 or MAHDIM_11165 | -

Subsystem: L-methionine degradation II